One subsystem of Gut microbiome atlas model msp_0621, a genome-scale metabolic model of Intestinibacter bartlettii (metagenomic species pangenome msp_0621): 3 reactions.
The model file names no subsystems; reactions are grouped by the subsystem or pathway that their identifiers have in BiGG, VMH, KEGG or MetaCyc, so a group may be only a fragment of its pathway.

1. beta-D-Galactosyl-1,4-beta-D-glucosylceramide galactohydrolase, EC 3.2.1.23
   H2O + LacCer → beta D-Galactose + Glucocerebroside  (cytosol)

2. beta-D-Galactosyl-1,4-beta-D-glucosylceramide galactohydrolase, EC 3.2.1.23
   H2O + LacCer → Galactose + Glucocerebroside  (cytosol)

3. Digalactosylceramide galactohydrolase, EC 3.2.1.22
   H2O + Digalactosylceramide → Galactose + Cerebroside  (cytosol)

Subsystem: Sphingolipid metabolism